Cardiolipin Biosynthesis CL(i-12:0/18:2(9Z,11Z)/i-16:0/i-17:0) (SMP0049313, PW050221)

Organism: Homo sapiens
Category: Disease

Description:
Cardiolipin (CL) is an important component of the inner mitochondrial membrane where it constitutes about 20% of the total lipid composition. It is essential for the optimal function of numerous enzymes that are involved in mitochondrial energy metabolism. (Wikipedia) Cardiolipin biosynthesis occurs mainly in the mitochondria, but there also exists an alternative synthesis route for CDP-diacylglycerol that takes place in the endoplasmic reticulum. This second route may supplement this pathway. All membrane-localized enzymes are coloured dark green in the image. First, dihydroxyacetone phosphate (or glycerone phosphate) from glycolysis is used by the cytosolic enzyme glycerol-3-phosphate dehydrogenase [NAD(+)] to synthesize sn-glycerol 3-phosphate. Second, the mitochondrial outer membrane enzyme glycerol-3-phosphate acyltransferase esterifies an acyl-group to the sn-1 position of sn-glycerol 3-phosphate to form 1-acyl-sn-glycerol 3-phosphate (lysophosphatidic acid or LPA). Third, the enzyme 1-acyl-sn-glycerol-3-phosphate acyltransferase converts LPA into phosphatidic acid (PA or 1,2-diacyl-sn-glycerol 3-phosphate) by esterifying an acyl-group to the sn-2 position of the glycerol backbone. PA is then transferred to the inner mitochondrial membrane to continue cardiolipin synthesis. Fourth, magnesium-dependent phosphatidate cytidylyltransferase catalyzes the conversion of PA into CDP-diacylglycerol. Fifth, CDP-diacylglycerol--glycerol-3-phosphate 3-phosphatidyltransferase synthesizes phosphatidylglycerophosphate (PGP). Sixth, phosphatidylglycerophosphatase and protein-tyrosine phosphatase dephosphorylates PGP to form phosphatidylglycerol (PG). Last, cardiolipin synthase catalyzes the synthesis of cardiolipin by transferring a phosphatidyl group from a second CDP-diacylglycerol to PG. It requires a divalent metal cation cofactor. Newly synthesized cardiolipins undergo remodeling, a process carried out by the enzyme tafazzin. A mutated tafazzin gene disrupts this post-synthetic remodeling and causes Barth syndrome (BTHS), an X-linked human disease (PMID: 16973164). BTHS patients seem to lack acyl specificity and consequently, many potential cardiolipin species can exist (PMID: 16226238).

Proteins:
Phosphatidate cytidylyltransferase 2 (CDS2, O95674); Cardiolipin synthase (CRLS1, Q9UJA2); CDP-diacylglycerol--glycerol-3-phosphate 3-phosphatidyltransferase, mitochondrial (PGS1, Q32NB8); Glycerol-3-phosphate acyltransferase 1, mitochondrial (GPAM, Q9HCL2); Glycerol-3-phosphate dehydrogenase [NAD(+)], cytoplasmic (GPD1, P21695); Phosphatidylglycerophosphatase and protein-tyrosine phosphatase 1 (PTPMT1, Q8WUK0); 1-acyl-sn-glycerol-3-phosphate acyltransferase epsilon (AGPAT5, Q9NUQ2)

Metabolites:
(9Z,11Z)-Octadecadienoyl-CoA; CDP-DG(i-12:0/18:2(9Z,11Z)); CDP-DG(i-16:0/i-17:0); CL(i-12:0/18:2(9Z,11Z)/i-16:0/i-17:0); Coenzyme A; Cytidine monophosphate; Cytidine triphosphate; Dihydroxyacetone phosphate; Glycerol 3-phosphate; Hydrogen Ion; Isododecanoyl-CoA; LPA(i-12:0/0:0); NAD; NADH; PA(i-12:0/18:2(9Z,11Z)); PG(i-12:0/18:2(9Z,11Z)); PGP(i-12:0/18:2(9Z,11Z)); Phosphate; Pyrophosphate; Water

Reactions and transport:
1. NADH + Dihydroxyacetone phosphate + Hydrogen Ion => NAD + Glycerol 3-phosphate; catalysed by Glycerol-3-phosphate dehydrogenase [NAD(+)], cytoplasmic (GPD1)
2. Isododecanoyl-CoA + Glycerol 3-phosphate => Coenzyme A + LPA(i-12:0/0:0); catalysed by Glycerol-3-phosphate acyltransferase 1, mitochondrial (GPAM)
3. LPA(i-12:0/0:0) + (9Z,11Z)-Octadecadienoyl-CoA => Coenzyme A + PA(i-12:0/18:2(9Z,11Z)); catalysed by 1-acyl-sn-glycerol-3-phosphate acyltransferase epsilon (AGPAT5)
4. Cytidine triphosphate + PA(i-12:0/18:2(9Z,11Z)) => CDP-DG(i-12:0/18:2(9Z,11Z)) + Pyrophosphate; catalysed by Phosphatidate cytidylyltransferase 2 (CDS2); EC 2.7.7.41
5. CDP-DG(i-12:0/18:2(9Z,11Z)) + Glycerol 3-phosphate => Cytidine monophosphate + PGP(i-12:0/18:2(9Z,11Z)); catalysed by CDP-diacylglycerol--glycerol-3-phosphate 3-phosphatidyltransferase, mitochondrial (PGS1); EC 2.7.8.5
6. PGP(i-12:0/18:2(9Z,11Z)) + Water => PG(i-12:0/18:2(9Z,11Z)) + Phosphate; catalysed by Phosphatidylglycerophosphatase and protein-tyrosine phosphatase 1 (PTPMT1)
7. PG(i-12:0/18:2(9Z,11Z)) + CDP-DG(i-16:0/i-17:0) => Cytidine monophosphate + CL(i-12:0/18:2(9Z,11Z)/i-16:0/i-17:0); catalysed by Cardiolipin synthase (CRLS1)

Linked pathways:
Glycolysis via Dihydroxyacetone phosphate

References:
PMID 16678169, PMID 21173190, PMID 22409430, PMID 18238778, PMID 16460752, PMID 24549054, PMID 7772607, PMID 14702039, PMID 17974005